SRR9219862.asm1 (Gibbons-Lab/2021_microbiome_course_data): Transport, extracellular
Organism: an organism or community that the file does not name
66 reactions and 79 genes.
The model file names no subsystems; reactions are grouped by the subsystem or pathway that their identifiers have in BiGG, VMH, KEGG or MetaCyc, so a group may be only a fragment of its pathway.

reaction | equation | compartment | EC | gene rule | PMID
ABUTt2r: 4 aminobutyrate reversible transport in via proton symport | 4-Aminobutanoate [extracellular space] + H+ [extracellular space] => 4-Aminobutanoate [cytosol] + H+ [cytosol] | several | - | k141_1212_122 | -
ACALDt: Acetaldehyde reversible transport | Acetaldehyde [extracellular space] <=> Acetaldehyde [cytosol] | several | - | none (spontaneous) | -
ACMANApts: N-acetyl-D-mannosamine transport via PTS | N-Acetyl-D-mannosamine [extracellular space] + Phosphoenolpyruvate [cytosol] => N-Acetyl-D-mannosamine 6-phosphate [cytosol] + Pyruvate [cytosol] | several | - | k141_1080_157 or k141_285_10 | -
ACtr: Acetate transporter | Acetate [extracellular space] => Acetate [cytosol] | several | - | k141_337_1 | -
AKGt2r: 2 oxoglutarate reversible transport via symport | 2-Oxoglutarate [extracellular space] + H+ [extracellular space] => 2-Oxoglutarate [cytosol] + H+ [cytosol] | several | - | k141_553_5 or k141_903_151 or k141_992_22 | -
ALAt2r: L alanine reversible transport via proton symport | L-Alanine [extracellular space] + H+ [extracellular space] => L-Alanine [cytosol] + H+ [cytosol] | several | - | k141_155_3 or k141_435_50 or k141_84_77 | -
ALAt4: Alanine-Sodium symporter | L-Alanine [extracellular space] + Sodium [extracellular space] => L-Alanine [cytosol] + Sodium [cytosol] | several | - | k141_155_3 or k141_435_50 or k141_75_117 | -
ARGt2r: L arganine reversible transport via proton symport | L-Arginine [extracellular space] + H+ [extracellular space] => L-Arginine [cytosol] + H+ [cytosol] | several | - | k141_625_7 or k141_75_117 or k141_84_77 | -
ARGt5r: ARGtiDF | L-Arginine [extracellular space] <=> L-Arginine [cytosol] | several | - | k141_75_117 | -
BZt: Benzoate transport (diffusion) | Benzoate [extracellular space] <=> Benzoate [cytosol] | several | - | none (spontaneous) | -
CHLt2: Choline transport via proton symport | Choline [extracellular space] + H+ [extracellular space] => Choline [cytosol] + H+ [cytosol] | several | - | k141_1027_6 or k141_337_29 or k141_41_38 | -
CO2t: CO2 transporter via diffusion | CO2 [extracellular space] <=> CO2 [cytosol] | several | - | k141_903_46 (can also be spontaneous) | -
CYSt2r: L cysteine reversible transport via proton symport | L-Cysteine [extracellular space] + H+ [extracellular space] => L-Cysteine [cytosol] + H+ [cytosol] | several | - | k141_902_186 | -
CYTDt4: Cytidine transport in via sodium symport | Cytidine [extracellular space] + Sodium [extracellular space] => Cytidine [cytosol] + Sodium [cytosol] | several | - | k141_1080_140 or k141_84_70 | -
DADNt2: Deoxyadenosine transport in via proton symport | Deoxyadenosine [extracellular space] + H+ [extracellular space] => Deoxyadenosine [cytosol] + H+ [cytosol] | several | - | k141_1080_140 or k141_84_70 | -
DCYTt2: Deoxycytidine transport in via proton symport | Deoxycytidine [extracellular space] + H+ [extracellular space] => Deoxycytidine [cytosol] + H+ [cytosol] | several | - | k141_1080_140 or k141_84_70 | -
DGSNt2: Deoxyguanosine transport in via proton symport | Deoxyguanosine [extracellular space] + H+ [extracellular space] => Deoxyguanosine [cytosol] + H+ [cytosol] | several | - | k141_1080_140 | -
DINSt2: Deoxyinosine transport in via proton symport | Deoxyinosine [extracellular space] + H+ [extracellular space] => Deoxyinosine [cytosol] + H+ [cytosol] | several | - | k141_1080_140 | -
DRIBabc: Deoxyribose transport via ABC system | ATP [cytosol] + Deoxyribose [extracellular space] + H2O [cytosol] => ADP [cytosol] + Deoxyribose [cytosol] + H+ [cytosol] + Phosphate [cytosol] | several | - | k141_76_8 or (k141_76_5 and k141_76_6 and k141_76_7 and k141_76_8) | -
DURIt2: Deoxyuridine transport in via proton symport | Deoxyuridine [extracellular space] + H+ [extracellular space] => Deoxyuridine [cytosol] + H+ [cytosol] | several | - | k141_1080_140 or k141_84_70 | -
D_LACt2: D lactate transport via proton symport | H+ [extracellular space] + D-Lactate [extracellular space] => H+ [cytosol] + D-Lactate [cytosol] | several | - | k141_332_8 | -
ETHAt: Ethanolamine transport via diffusion  extracellular | Ethanolamine [extracellular space] <=> Ethanolamine [cytosol] | several | - | k141_1080_181 | -
FE2t: Iron  II  transport | Fe2+ [extracellular space] => Fe2+ [cytosol] | several | - | k141_373_12 or k141_376_14 or k141_715_66 or k141_89_47 | -
FORGLUt: Transport of N-Formimidoyl-L-Glutamate | N-Formimidoyl-L-glutamate [cytosol] <=> N-Formimidoyl-L-glutamate [extracellular space] | several | - | - | -
FORt: Formate transport via diffusion | Formate [cytosol] => Formate [extracellular space] | several | - | k141_903_21 | -
FRUpts2: Fructose transport via PEP:Pyr PTS (f6p generating) | D-Fructose [extracellular space] + Phosphoenolpyruvate [cytosol] => D-Fructose 6-phosphate [cytosol] + Pyruvate [cytosol] | several | - | k141_84_67 or (k141_358_26 and k141_358_27) or (k141_902_104 and k141_992_81) or (k141_373_69 and k141_373_70 and k141_715_125) or (k141_715_125 and k141_84_67 and k141_992_83) or (k141_330_16 and k141_902_104 and k141_902_106 and k141_992_81) or (k141_330_17 and k141_373_69 and k141_373_70 and k141_992_87) | -
FUMt2_2: Fumarate transport via proton symport (2 H) | Fumarate [extracellular space] + 2 H+ [extracellular space] => Fumarate [cytosol] + 2 H+ [cytosol] | several | - | k141_74_7 | -
GLCt2: D-glucose transport in via proton symport | D-Glucose [extracellular space] + H+ [extracellular space] => D-Glucose [cytosol] + H+ [cytosol] | several | - | k141_144_22 or k141_342_26 | -
GLNt2r: L glutamine reversible transport via proton symport | L-Glutamine [extracellular space] + H+ [extracellular space] => L-Glutamine [cytosol] + H+ [cytosol] | several | - | k141_84_77 | -
GLYALDt: Glyceraldehyde facilitated diffusion | D-Glyceraldehyde [extracellular space] <=> D-Glyceraldehyde [cytosol] | several | - | k141_376_2 or k141_903_46 | -
GLYCLTt2r: Glycolate transport via proton symport, reversible | Glycolate [extracellular space] + H+ [extracellular space] => Glycolate [cytosol] + H+ [cytosol] | several | - | k141_332_8 or k141_402_43 | -
GLYCt: Glycerol transport via channel | Glycerol [cytosol] <=> Glycerol [extracellular space] | several | - | k141_376_2 or k141_903_46 | -
GLYt2r: Glycine reversible transport via proton symport | Glycine [extracellular space] + H+ [extracellular space] => Glycine [cytosol] + H+ [cytosol] | several | - | k141_155_3 or k141_435_50 or k141_84_77 or k141_89_29 | -
GLYt4: Glycine transport via sodium symport | Glycine [extracellular space] + Sodium [extracellular space] => Glycine [cytosol] + Sodium [cytosol] | several | - | k141_155_3 | -
GUAt: Guanine transport | Guanine [extracellular space] <=> Guanine [cytosol] | several | - | k141_75_105 | -
GUAt2r: Guanine reversible transport via proton symport | Guanine [extracellular space] + H+ [extracellular space] => Guanine [cytosol] + H+ [cytosol] | several | - | k141_342_13 or k141_445_32 | -
H2Ot: H2O transport via diffusion | H2O [extracellular space] <=> H2O [cytosol] | several | - | k141_342_26 or k141_376_2 or k141_903_46 (can also be spontaneous) | -
HXANt2r: Hypoxanthine reversible transport via proton symport | H+ [extracellular space] + Hypoxanthine [extracellular space] => H+ [cytosol] + Hypoxanthine [cytosol] | several | - | k141_342_13 or k141_445_32 | -
LYSt2r: L lysine reversible transport via proton symport | H+ [extracellular space] + L-Lysine [extracellular space] => H+ [cytosol] + L-Lysine [cytosol] | several | - | k141_84_77 | -
LYSt5r: LYStiDF | L-Lysine [extracellular space] <=> L-Lysine [cytosol] | several | - | k141_75_117 or k141_84_77 | -
L_LACt2r: L lactate reversible transport via proton symport | H+ [extracellular space] + L-Lactate [extracellular space] => H+ [cytosol] + L-Lactate [cytosol] | several | - | k141_332_8 or k141_402_43 or k141_587_7 | -
MALTTTRabc: Maltotetraose transport via ABC system | ATP [cytosol] + H2O [cytosol] + Maltotetraose [extracellular space] => ADP [cytosol] + H+ [cytosol] + Maltotetraose [cytosol] + Phosphate [cytosol] | several | 3.6.3 | k141_330_30 and k141_330_31 and k141_330_32 | -
MALTt2: Maltose transport in via proton symport | H+ [extracellular space] + Maltose [extracellular space] => H+ [cytosol] + Maltose [cytosol] | several | - | k141_337_34 | -
MALt2_2: Malate transport via proton symport (2 H) | 2 H+ [extracellular space] + L-Malate [extracellular space] => 2 H+ [cytosol] + L-Malate [cytosol] | several | - | k141_74_7 | -
MANt2: D mannose transport in via proton symport | H+ [extracellular space] + D-Mannose [extracellular space] => H+ [cytosol] + D-Mannose [cytosol] | several | - | k141_337_34 or k141_595_97 | -
NAt: Sodium transport (uniport) | Sodium [extracellular space] => Sodium [cytosol] | several | - | k141_330_74 or k141_342_26 | -
NAt3_1: Sodium proton antiporter  HNA is 11 | H+ [extracellular space] + Sodium [cytosol] => H+ [cytosol] + Sodium [extracellular space] | several | - | k141_1080_42 or k141_330_74 or k141_337_10 or k141_75_110 | -
NH4t: Ammonia reversible transport | Ammonium [extracellular space] <=> Ammonium [cytosol] | several | - | k141_376_2 or k141_75_84 | -
NMNTP: Nmntp | H+ [extracellular space] + NMN [extracellular space] => H+ [cytosol] + NMN [cytosol] | several | - | k141_903_170 | -
PHEMEt: Heme transport | Protoheme [extracellular space] <=> Protoheme [cytosol] | several | - | - | -
PIt2r: Phosphate reversible transport via symport | H+ [extracellular space] + Phosphate [extracellular space] => H+ [cytosol] + Phosphate [cytosol] | several | - | k141_1212_10 or k141_901_15 | -
PNTOt2: Pantothenate reversible transport via proton symport | H+ [extracellular space] + (R)-Pantothenate [extracellular space] => H+ [cytosol] + (R)-Pantothenate [cytosol] | several | - | k141_330_78 | -
PROt2r: L proline reversible transport via proton symport | H+ [extracellular space] + L-Proline [extracellular space] => H+ [cytosol] + L-Proline [cytosol] | several | - | k141_330_128 or k141_376_46 or k141_588_75 or k141_74_12 or k141_75_35 or k141_992_201 | -
PROt4: Na+/Proline-L symporter | Sodium [extracellular space] + L-Proline [extracellular space] => Sodium [cytosol] + L-Proline [cytosol] | several | - | k141_588_75 | -
PYRt2: Pyruvate transport in via proton symport | H+ [extracellular space] + Pyruvate [extracellular space] => H+ [cytosol] + Pyruvate [cytosol] | several | - | k141_376_46 | -
SPMDt3i: Spermidine transport in via proton antiport | H+ [extracellular space] + Spermidine [cytosol] => H+ [cytosol] + Spermidine [extracellular space] | several | - | k141_62_3 | -
SUCCt2r: Succinate transport via proton symport | H+ [extracellular space] + Succinate [extracellular space] => H+ [cytosol] + Succinate [cytosol] | several | - | k141_660_5 or k141_74_7 or k141_903_151 | -
THMDt4: Thymidine transport in via sodium symport | Sodium [extracellular space] + Thymidine [extracellular space] => Sodium [cytosol] + Thymidine [cytosol] | several | - | k141_1080_140 or k141_84_70 | -
THYMt: Thymine reversible transport via facilated diffusion | Thymine [extracellular space] <=> Thymine [cytosol] | several | - | k141_75_105 | -
URAt: Uracil transport via facilated diffusion | Uracil [extracellular space] <=> Uracil [cytosol] | several | - | k141_1080_216 or k141_75_105 | -
UREAt: Urea transport via facilitate diffusion | Urea [extracellular space] <=> Urea [cytosol] | several | - | k141_342_26 or k141_376_2 or k141_903_46 | -
URIt2: Uridine transport in via proton symport | H+ [extracellular space] + Uridine [extracellular space] => H+ [cytosol] + Uridine [cytosol] | several | - | k141_1080_140 or k141_84_70 | -
XYLt: D xylose reversible transport | D-Xylose [extracellular space] <=> D-Xylose [cytosol] | several | - | k141_405_45 or (k141_902_104 and k141_902_106 and k141_992_88) | -
ORNt: Ornithine transport via diffusion | Ornithine [extracellular space] <=> Ornithine [cytosol] | several | - | k141_75_117 | -
PTRCORNt7: Putrescine/ornithine antiporter | Ornithine [cytosol] + Putrescine [extracellular space] <=> Ornithine [extracellular space] + Putrescine [cytosol] | several | - | k141_660_8 | -
ORNt2r: Orntithine reversible transport in via proton symport | H+ [extracellular space] + Ornithine [extracellular space] => H+ [cytosol] + Ornithine [cytosol] | several | - | k141_84_77 | -